H_parainfluenzae (behzadk/ParaGEM): Lipopolysaccharide Biosynthesis / Recycling
Organism: an organism or community that the file does not name
39 reactions and 33 genes.
The model file names no subsystems; reactions are grouped by the subsystem or pathway that their identifiers have in BiGG, VMH, KEGG or MetaCyc, so a group may be only a fragment of its pathway.

1. KDO(2)-lipid IV A transport via ABC system (periplasm to extracellular)
   ATP [cytosol] + H2O [cytosol] + KDO(2)-lipid IV(A) [periplasm] -> ADP [cytosol] + H+ [cytosol] + Phosphate [cytosol] + KDO(2)-lipid IV(A) [extracellular space]
   Genes: EGC71725_1 and EGC71726_1 and EGC71727_1 and EGC71965_1 and EGC71966_1

2. 3-deoxy -D-manno-octulosonic -acid 8-phosphate synthase, EC 2.5.1.55
   D-Arabinose 5-phosphate + H2O + Phosphoenolpyruvate -> 3-Deoxy-D-manno-octulosonate 8-phosphate + Phosphate  (cytosol)
   Genes: EGC72036_1

3. 3-deoxy-manno-octulosonate-8-phosphatase, EC 3.1.3.45
   H2O + 3-Deoxy-D-manno-octulosonate 8-phosphate -> 3-Deoxy-D-manno-2-octulosonate + Phosphate  (cytosol)
   Genes: EGC72026_1

4. 3-deoxy-manno-octulosonate cytidylyltransferase, EC 2.7.7.38
   CTP + 3-Deoxy-D-manno-2-octulosonate -> CMP-3-deoxy-D-manno-octulosonate + Diphosphate  (cytosol)
   Genes: EGC71684_1

5. 3-deoxy-D-manno-octulosonic acid transferase, EC 2.4.99.12
   CMP-3-deoxy-D-manno-octulosonate + 2,3,2'3'-Tetrakis(beta-hydroxymyristoyl)-D-glucosaminyl-1,6-beta-D-glucosamine 1,4'-bisphosphate -> CMP + H+ + KDO-lipid IV(A)  (cytosol)
   Genes: EGC73093_1

6. 3-deoxy-D-manno-octulosonic acid transferase, EC 2.4.99.13
   CMP-3-deoxy-D-manno-octulosonate + KDO-lipid IV(A) -> CMP + H+ + KDO(2)-lipid IV(A)  (cytosol)
   Genes: EGC73093_1

7. Endotoxin Synthesis (lauroyl transferase), EC 2.3.1.241
   Dodecanoyl-ACP (n-C12:0ACP) + KDO(2)-lipid IV(A) -> Acyl carrier protein + KDO(2)-lipid IV(A) with laurate  (cytosol)
   Genes: EGC72394_1

8. UDP-N-acetylglucosamine acyltransferase, EC 2.3.1.129
   (R)-3-Hydroxytetradecanoyl-[acyl-carrier protein] + UDP-N-acetyl-D-glucosamine <-> Acyl carrier protein + UDP-3-O-(3-hydroxytetradecanoyl)-N-acetylglucosamine  (cytosol)
   Genes: EGC71488_1 or (EGC71488_1 and EGC72770_1)

9. UDP-3-O-acetylglucosamine deacetylase, EC 3.5.1.108
   H2O + UDP-3-O-(3-hydroxytetradecanoyl)-N-acetylglucosamine -> Acetate + UDP-3-O-(3-hydroxytetradecanoyl)-D-glucosamine  (cytosol)
   Genes: EGC71771_1

10. UDP-3-O-(3-hydroxymyristoyl)glucosamine acyltransferase, EC 2.3.1.191
   (R)-3-Hydroxytetradecanoyl-[acyl-carrier protein] + UDP-3-O-(3-hydroxytetradecanoyl)-D-glucosamine -> Acyl carrier protein + H+ + UDP-2,3-bis(3-hydroxytetradecanoyl)glucosamine  (cytosol)
   Genes: EGC71490_1

11. Lipid A disaccaride synthase, EC 2.4.1.182
   2,3-Bis(3-hydroxytetradecanoyl)-beta-D-glucosaminyl 1-phosphate + UDP-2,3-bis(3-hydroxytetradecanoyl)glucosamine -> H+ + Lipid A Disaccharide + UDP  (cytosol)
   Genes: EGC71487_1

12. Tetraacyldisaccharide 4'kinase, EC 2.7.1.130
   ATP + Lipid A Disaccharide -> ADP + H+ + 2,3,2'3'-Tetrakis(beta-hydroxymyristoyl)-D-glucosaminyl-1,6-beta-D-glucosamine 1,4'-bisphosphate  (cytosol)
   Genes: EGC71686_1

13. UDP-sugar hydrolase, EC 3.6.1.54
   H2O + UDP-2,3-bis(3-hydroxytetradecanoyl)glucosamine -> 2 H+ + 2,3-Bis(3-hydroxytetradecanoyl)-beta-D-glucosaminyl 1-phosphate + UMP  (cytosol)
   Genes: EGC71639_1 or EGC71770_1

14. Endotoxin Synthesis (myristoyl transferase), EC 2.3.1.243
   KDO(2)-lipid IV(A) with laurate + Myristoyl-ACP (n-C14:0ACP) -> Acyl carrier protein + KDO(2)-lipid (A)  (cytosol)
   Genes: EGC72374_1

15. Heptosyltransferase I (LPS core synthesis), EC 2.4
   ADP-L-glycero-D-manno-heptose + KDO(2)-lipid (A) -> ADP + H+ + Heptosyl-kdo2-lipidA  (cytosol)
   Genes: EGC72901_1

16. Heptosyltransferase II (LPS core synthesis), EC 2
   ADP-L-glycero-D-manno-heptose + Heptosyl-kdo2-lipidA -> ADP + H+ + Heptosyl-heptosyl-kdo2-lipidA  (cytosol)
   Genes: EGC72898_1

17. LPS heptose kinase I (LPS core synthesis)
   ATP + Heptosyl-heptosyl-kdo2-lipidA -> ADP + H+ + Phospho-heptosyl-heptosyl-kdo2-lipidA  (cytosol)

18. Heptosyltransferase III (LPS core synthesis)
   ADP-L-glycero-D-manno-heptose + Phospho-heptosyl-heptosyl-kdo2-lipidA -> ADP + H+ + Heptosyl-phospho-heptosyl-heptosyl-kdo2-lipidA  (cytosol)
   Genes: EGC72760_1

19. LPS heptose kinase II (LPS core synthesis)
   ATP + Heptosyl-phospho-heptosyl-heptosyl-kdo2-lipidA -> ADP + H+ + Phospho-heptosyl-phospho-heptosyl-heptosyl-kdo2-lipidA  (cytosol)

20. 3-deoxy-D-manno-octulosonic acid transferase III (LPS core biosynthesis)
   CMP-3-deoxy-D-manno-octulosonate + Phospho-heptosyl-phospho-heptosyl-heptosyl-kdo2-lipidA -> CMP + H+ + Kdo-phospho-heptosyl-phospho-heptosyl-heptosyl-kdo2-lipidA  (cytosol)

21. Rhamnosyltransferase I (LPS core biosynthesis)
   DTDP-L-rhamnose + Kdo-phospho-heptosyl-phospho-heptosyl-heptosyl-kdo2-lipidA -> DTDP + H+ + Inner core oligosaccharide lipid A (E coli)  (cytosol)

22. Glucosyltransferase I (LPS core synthesis)
   Inner core oligosaccharide lipid A (E coli) + UDPglucose -> Glucosyl-inner core oligosaccharide lipid A + H+ + UDP  (cytosol)

23. Galactosyltransferase I (LPS core synthesis)
   Glucosyl-inner core oligosaccharide lipid A + UDPglucose -> Galactosyl-glucosyl-inner core oligosaccharide lipid A + H+ + UDP  (cytosol)
   Genes: EGC73010_1

24. Glucosyltransferase II (LPS core synthesis)
   Galactosyl-glucosyl-inner core oligosaccharide lipid A + UDPglucose -> Glucosyl-galactosyl-glucosyl-inner core oligosaccharide lipid A + H+ + UDP  (cytosol)
   Genes: EGC71577_1

25. Glucosyltransferase III (LPS core synthesis)
   Glucosyl-galactosyl-glucosyl-inner core oligosaccharide lipid A + UDPglucose -> Glucosyl-glucosyl-galactosyl-glucosyl-inner core oligosaccharide lipid A + H+ + UDP  (cytosol)
   Genes: EGC71577_1

26. Heptosyltransferase IV (LPS core synthesis), EC 2.4.1.56
   ADP-L-glycero-D-manno-heptose + Glucosyl-glucosyl-galactosyl-glucosyl-inner core oligosaccharide lipid A -> ADP + Core oligosaccharide lipid A + H+  (cytosol)
   Genes: EGC71574_1

27. Core oligosaccharide lipid A transport via ABC system (periplasm)
   ATP [cytosol] + Core oligosaccharide lipid A [cytosol] + H2O [cytosol] -> ADP [cytosol] + H+ [cytosol] + Phosphate [cytosol] + Core oligosaccharide lipid A [periplasm]
   Genes: EGC71687_1

28. Core oligosaccharide lipid A transport via ABC system (periplasm to extracellular)
   ATP [cytosol] + H2O [cytosol] + Core oligosaccharide lipid A [periplasm] -> ADP [cytosol] + H+ [cytosol] + Phosphate [cytosol] + Core oligosaccharide lipid A [extracellular space]
   Genes: EGC71725_1 and EGC71726_1 and EGC71727_1 and EGC71965_1 and EGC71966_1

29. Lipid A transport via ABC system (periplasm)
   ATP [cytosol] + H2O [cytosol] + KDO(2)-lipid (A) [cytosol] -> ADP [cytosol] + H+ [cytosol] + Phosphate [cytosol] + KDO(2)-lipid (A) [periplasm]
   Genes: EGC71687_1 or EGC72763_1

30. Lipid A transport via ABC system (periplasm to extracellular)
   ATP [cytosol] + H2O [cytosol] + KDO(2)-lipid (A) [periplasm] -> ADP [cytosol] + H+ [cytosol] + Phosphate [cytosol] + KDO(2)-lipid (A) [extracellular space]
   Genes: EGC71725_1 and EGC71726_1 and EGC71727_1 and EGC71965_1 and EGC71966_1

31. Endotoxin Synthesis (palmitoleoyl ACP)
   Cis-hexadec-9-enoyl-[acyl-carrier protein] (n-C16:1) + KDO(2)-lipid IV(A) -> Acyl carrier protein + KDO(2)-lipid IV(A) with palmitoleoyl  (cytosol)

32. Endotoxin Synthesis (myristoyl transferase)
   KDO(2)-lipid IV(A) with palmitoleoyl + Myristoyl-ACP (n-C14:0ACP) -> Acyl carrier protein + Cold adapted KDO(2)-lipid (A)  (cytosol)
   Genes: EGC72374_1

33. Lipid (cold) A transport via ABC system (periplasm)
   ATP [cytosol] + H2O [cytosol] + Cold adapted KDO(2)-lipid (A) [cytosol] -> ADP [cytosol] + H+ [cytosol] + Phosphate [cytosol] + Cold adapted KDO(2)-lipid (A) [periplasm]
   Genes: EGC71687_1

34. Cold lipid A transport via ABC system (periplasm to extracellular)
   ATP [cytosol] + H2O [cytosol] + Cold adapted KDO(2)-lipid (A) [periplasm] -> ADP [cytosol] + H+ [cytosol] + Phosphate [cytosol] + Cold adapted KDO(2)-lipid (A) [extracellular space]
   Genes: EGC71725_1 and EGC71726_1 and EGC71727_1 and EGC71965_1 and EGC71966_1

35. Sedoheptulose 7-phosphate isomerase, EC 5.3.1.28
   Sedoheptulose 7-phosphate -> D-Glycero-D-manno-heptose 7-phosphate  (cytosol)
   Genes: EGC71802_1 or EGC71951_1 or EGC72640_1

36. D-glycero-D-manno-heptose 7-phosphate kinase
   ATP + D-Glycero-D-manno-heptose 7-phosphate -> ADP + D-Glycero-D-manno-heptose 1,7-bisphosphate + H+  (cytosol)
   Genes: EGC72395_1

37. D-glycero-D-manno-heptose 1,7-bisphosphate phosphatase
   D-Glycero-D-manno-heptose 1,7-bisphosphate + H2O -> D-Glycero-D-manno-heptose 1-phosphate + Phosphate  (cytosol)
   Genes: EGC73311_1

38. D-glycero-D-manno-hepose 1-phosphate adenyltransferase, EC 2.7.7.70
   ATP + D-Glycero-D-manno-heptose 1-phosphate + H+ -> ADP-D-glycero-D-manno-heptose + Diphosphate  (cytosol)
   Genes: EGC72395_1

39. ADP-D-glycero-D-manno-heptose epimerase, EC 5.1.3.20
   ADP-D-glycero-D-manno-heptose -> ADP-L-glycero-D-manno-heptose  (cytosol)
   Genes: EGC72897_1